Styrene degradation in Azospirillum lipoferum (strain 4B)
Subsystem of Path2Models BMID000000140356, a genome-scale metabolic model of Azospirillum lipoferum (strain 4B). It holds 9 reactions and 16 genes.
The model assigns no subsystems; reactions are grouped by the KEGG pathway of their KEGG reaction, so a group may be only a fragment of its pathway. Arrows are two-way because the pipeline did not curate directions.

reaction | equation | compartment | EC | gene rule | PMID
MNXR2959_i: Homogentisate:oxygen 1,2-oxidoreductase (decyclizing) | H(+) + 4-maleylacetoacetate <-> homogentisate + dioxygen | intracellular | 1.13.11.5 | AZOLI_2566 or AZOLI_p40081 or MetaCyc_GJAA_5158_MONOMER | -
MNXR652_i: Phenylacetaldehyde:NAD+ oxidoreductase | H2O + phenylacetaldehyde + NAD(+) <-> 2 H(+) + NADH(2-) + phenylacetate | intracellular | 1.2.1.39, 1.2.1.5 | AZOLI_p10975 or MetaCyc_GJAA_3807_MONOMER | -
MNXR706_i: 2-phenylacetamide amidohydrolase | H(+) + H2O + 2-phenylacetamide <-> H(+) + NH4(+) + phenylacetate | intracellular | 3.5.1.4 | AZOLI_p10966 or AZOLI_p10983 or AZOLI_p30194 | -
MNXR55043_i: R05551 | H2O + acrylamide <-> acrylate + NH4(+) | intracellular | 3.5.1.4, 3.5.1.49 | AZOLI_p10966 or AZOLI_p10983 or AZOLI_p30194 or MetaCyc_GJAA_4706_MONOMER or MetaCyc_GJAA_3800_MONOMER or MetaCyc_GJAA_3813_MONOMER | -
MNXR16161_i: R05509 | acetate + acryloyl-CoA(4-) <-> acrylate + acetyl-CoA(4-) | intracellular | 2.8.3.12 | AZOLI_p40024 or AZOLI_p40025 | -
MNXR9964_i: Acrylonitrile aminohydrolase | H(+) + 2 H2O + acrylonitrile <-> H(+) + acrylate + NH4(+) | intracellular | 3.5.5.1, 3.5.5.5, 3.5.5.7 | - | -
MNXR3379_i: 4-Maleylacetoacetate cis-trans-isomerase | 4-maleylacetoacetate <-> 4-fumarylacetoacetate(2-) | intracellular | 5.2.1.2 | MetaCyc_GJAA_2371_MONOMER | -
MNXR2339_i: 4-fumarylacetoacetate fumarylhydrolase | H2O + 4-fumarylacetoacetate(2-) <-> H(+) + acetoacetate + fumarate(2-) | intracellular | 3.7.1.2 | AZOLI_2565 or MetaCyc_GJAA_2382_MONOMER | -
MNXR11690_i: acrylamide hydro-lyase | H2O + acrylonitrile <-> acrylamide | intracellular | 4.2.1.66, 4.2.1.84 | - | -

Genes: AZOLI_2566, AZOLI_p40081, MetaCyc_GJAA_5158_MONOMER, AZOLI_2565, MetaCyc_GJAA_2382_MONOMER, AZOLI_p10975, MetaCyc_GJAA_3807_MONOMER, AZOLI_p10966, AZOLI_p10983, AZOLI_p30194, AZOLI_p40024, AZOLI_p40025, MetaCyc_GJAA_4706_MONOMER, MetaCyc_GJAA_3800_MONOMER, MetaCyc_GJAA_3813_MONOMER, MetaCyc_GJAA_2371_MONOMER